Organism: Escherichia coli O157:H7
Category: Metabolite Pathway / Metabolic

Summary:
Phospholipids are membrane components in E. coli. The major phospholipids of E. coli are phosphatidylethanolamine, phosphatidylglycerol, and cardiolipin. All phospholipids contain sn-glycerol-3-phosphate esterified with fatty acids at the sn-1 and sn-2 positions. The reaction starts from a glycerone phosphate (dihydroxyacetone phosphate) produced in glycolysis. The glycerone phosphate is transformed into an sn-glycerol 3-phosphate (glycerol 3 phosphate) by NADPH-driven glycerol-3-phosphate dehydrogenase. sn-Glycerol 3-phosphate is transformed to a 1-acyl-sn-glycerol 3-phosphate (lysophosphatidic acid). This can be achieved by an sn-glycerol-3-phosphate acyltransferase that interacts either with a long-chain acyl-CoA or with an acyl-[acp]. The 1-acyl-sn-glycerol 3-phosphate is transformed into a 1,2-diacyl-sn-glycerol 3-phosphate (phosphatidic acid) through a 1-acylglycerol-3-phosphate O-acyltransferase. This compound is then converted into a CPD-diacylglycerol through a CTP phosphatidate cytididyltransferase. CPD-diacylglycerol can be transformed either into an L-1-phosphatidylserine or an L-1-phosphatidylglycerol-phosphate through a phosphatidylserine synthase or a phosphatidylglycerophosphate synthase, respectively. The L-1-phosphatidylserine transforms into L-1-phosphatidylethanolamine through a phosphatidylserine decarboxylase. On the other hand, L-1-phosphatidylglycerol-phosphate gets transformed into an L-1-phosphatidyl-glycerol through a phosphatidylglycerophosphatase. These 2 products combine to produce a cardiolipin and an ethanolamine. The L-1 phosphatidyl-glycerol can also interact with cardiolipin synthase resulting in a glycerol and a cardiolipin.

References:
PMID 8041620, PMID 9278503, PMID 16738553, PMID 10074094, PMID 6251087, PMID 6997313, PMID 1557036, PMID 2995358, PMID 2002065, PMID 9205837, PMID 3042771, PMID 7610040, PMID 3003065, PMID 8195097, PMID 9097040, PMID 2846511, PMID 8940025

Pathway: Cardiolipin Biosynthesis CL(16:1(9Z)/19:0cycw7/16:1(9Z)/14:0) (SMP0672969)